Macromolecule biosynthesis in Bacillus anthracis str. 'Ames Ancestor' (part 9 of 12)
Subsystem of Bacillus_anthracis_str._'Ames_Ancestor'_SEED_model (yw595/SEED), a genome-scale metabolic model of Bacillus anthracis str. 'Ames Ancestor'. It holds 3 reactions and 124 genes.

(continued) and peg.4036 and peg.319 and peg.432 and peg.433 and peg.676 and peg.5601 and peg.5603 and peg.2309 and peg.341 and peg.2313 and peg.4569 and peg.391 and peg.4637 and peg.446 and peg.447 and peg.402 and peg.3923 and peg.4504 and peg.4840 and peg.5598 and peg.3954 and peg.2303 and peg.3958 and peg.403 and peg.404 and peg.4526 and peg.4739 and peg.4740 and peg.4741 and peg.4622 and peg.4624) or (peg.603 and peg.604 and peg.605 and peg.381 and peg.409 and peg.410 and peg.393 and peg.413 and peg.414 and peg.415 and peg.416 and peg.417 and peg.418 and peg.419 and peg.420 and peg.421 and peg.422 and peg.423 and peg.424 and peg.425 and peg.426 and peg.427 and peg.428 and peg.429 and peg.430 and peg.431 and peg.4754 and peg.4755 and peg.5465 and peg.4757 and peg.3426 and peg.4919 and peg.3942 and peg.4491 and peg.4843 and peg.367 and peg.3980 and peg.5617 and peg.438 and peg.439 and peg.440 and peg.442 and peg.3972 and peg.4036 and peg.319 and peg.432 and peg.433 and peg.676 and peg.5601 and peg.5603 and peg.2309 and peg.341 and peg.2313 and peg.4569 and peg.391 and peg.4637 and peg.446 and peg.447 and peg.402 and peg.3923 and peg.4504 and peg.4840 and peg.5598 and peg.3954 and peg.2303 and peg.3958 and peg.403 and peg.404 and peg.4526 and peg.4739 and peg.4740 and peg.4741 and peg.4622 and peg.4624) or (peg.603 and peg.604 and peg.605 and peg.381 and peg.409 and peg.410 and peg.393 and peg.413 and peg.414 and peg.415 and peg.416 and peg.417 and peg.418 and peg.419 and peg.420 and peg.421 and peg.422 and peg.423 and peg.424 and peg.425 and peg.426 and peg.427 and peg.428 and peg.429 and peg.430 and peg.431 and peg.4754 and peg.4755 and peg.5465 and peg.2502 and peg.1401 and peg.4919 and peg.3942 and peg.4491 and peg.5224 and peg.367 and peg.3980 and peg.5617 and peg.438 and peg.439 and peg.440 and peg.442 and peg.3972 and peg.4036 and peg.319 and peg.432 and peg.433 and peg.676 and peg.5601 and peg.5603 and peg.2309 and peg.341 and peg.2313 and peg.4569 and peg.391 and peg.4637 and peg.446 and peg.447 and peg.402 and peg.3923 and peg.4504 and peg.4840 and peg.5598 and peg.3954 and peg.2303 and peg.3958 and peg.403 and peg.404 and peg.4526 and peg.4739 and peg.4740 and peg.4741 and peg.4622 and peg.4624) or (peg.603 and peg.604 and peg.605 and peg.381 and peg.409 and peg.410 and peg.393 and peg.413 and peg.414 and peg.415 and peg.416 and peg.417 and peg.418 and peg.419 and peg.420 and peg.421 and peg.422 and peg.423 and peg.424 and peg.425 and peg.426 and peg.427 and peg.428 and peg.429 and peg.430 and peg.431 and peg.4754 and peg.4755 and peg.5465 and peg.4757 and peg.1401 and peg.4919 and peg.3942 and peg.4491 and peg.5224 and peg.367 and peg.3980 and peg.5617 and peg.438 and peg.439 and peg.440 and peg.442 and peg.3972 and peg.4036 and peg.319 and peg.432 and peg.433 and peg.676 and peg.5601 and peg.5603 and peg.2309 and peg.341 and peg.2313 and peg.4569 and peg.391 and peg.4637 and peg.446 and peg.447 and peg.402 and peg.3923 and peg.4504 and peg.4840 and peg.5598 and peg.3954 and peg.2303 and peg.3958 and peg.403 and peg.404 and peg.4526 and peg.4739 and peg.4740 and peg.4741 and peg.4622 and peg.4624) or (peg.603 and peg.604 and peg.605 and peg.381 and peg.409 and peg.410 and peg.393 and peg.413 and peg.414 and peg.415 and peg.416 and peg.417 and peg.418 and peg.419 and peg.420 and peg.421 and peg.422 and peg.423 and peg.424 and peg.425 and peg.426 and peg.427 and peg.428 and peg.429 and peg.430 and peg.431 and peg.4754 and peg.4755 and peg.5465 and peg.2502 and peg.3426 and peg.4919 and peg.3942 and peg.4491 and peg.5224 and peg.367 and peg.3980 and peg.5617 and peg.438 and peg.439 and peg.440 and peg.442 and peg.3972 and peg.4036 and peg.319 and peg.432 and peg.433 and peg.676 and peg.5601 and peg.5603 and peg.2309 and peg.341 and peg.2313 and peg.4569 and peg.391 and peg.4637 and peg.446 and peg.447 and peg.402 and peg.3923 and peg.4504 and peg.4840 and peg.5598 and peg.3954 and peg.2303 and peg.3958 and peg.403 and peg.404 and peg.4526 and peg.4739 and peg.4740 and peg.4741 and peg.4622 and peg.4624) or (peg.603 and peg.604 and peg.605 and peg.381 and peg.409 and peg.410 and peg.393 and peg.413 and peg.414 and peg.415 and peg.416 and peg.417 and peg.418 and peg.419 and peg.420 and peg.421 and peg.422 and peg.423 and peg.424 and peg.425 and peg.426 and peg.427 and peg.428 and peg.429 and peg.430 and peg.431 and peg.4754 and peg.4755 and peg.5465 and peg.4757 and peg.3426 and peg.4919 and peg.3942 and peg.4491 and peg.5224 and peg.367 and peg.3980 and peg.5617 and peg.438 and peg.439 and peg.440 and peg.442 and peg.3972 and peg.4036 and peg.319 and peg.432 and peg.433 and peg.676 and peg.5601 and peg.5603 and peg.2309 and peg.341 and peg.2313 and peg.4569 and peg.391 and peg.4637 and peg.446 and peg.447 and peg.402 and peg.3923 and peg.4504 and peg.4840 and peg.5598 and peg.3954 and peg.2303 and peg.3958 and peg.403 and peg.404 and peg.4526 and peg.4739 and peg.4740 and peg.4741 and peg.4622 and peg.4624) or (peg.603 and peg.604 and peg.605 and peg.381 and peg.409 and peg.410 and peg.393 and peg.413 and peg.414 and peg.415 and peg.416 and peg.417 and peg.418 and peg.419 and peg.420 and peg.421 and peg.422 and peg.423 and peg.424 and peg.425 and peg.426 and peg.427 and peg.428 and peg.429 and peg.430 and peg.431 and peg.4754 and peg.4755 and peg.5465 and peg.2502 and peg.1401 and peg.4919 and peg.3942 and peg.4491 and peg.4843 and peg.367 and peg.3980 and peg.5617 and peg.438 and peg.439 and peg.440 and peg.442 and peg.3972 and peg.4036 and peg.319 and peg.432 and peg.433 and peg.3934 and peg.5601 and peg.5603 and peg.2309 and peg.341 and peg.2313 and peg.4569 and peg.391 and peg.4637 and peg.446 and peg.447 and peg.402 and peg.3923 and peg.4504 and peg.4840 and peg.5598 and peg.3954 and peg.2303 and peg.3958 and peg.403 and peg.404 and peg.4526 and peg.4739 and peg.4740 and peg.4741 and peg.4622 and peg.4624) or (peg.603 and peg.604 and peg.605 and peg.381 and peg.409 and peg.410 and peg.393 and peg.413 and peg.414 and peg.415 and peg.416 and peg.417 and peg.418 and peg.419 and peg.420 and peg.421 and peg.422 and peg.423 and peg.424 and peg.425 and peg.426 and peg.427 and peg.428 and peg.429 and peg.430 and peg.431 and peg.4754 and peg.4755 and peg.5465 and peg.4757 and peg.1401 and peg.4919 and peg.3942 and peg.4491 and peg.4843 and peg.367 and peg.3980 and peg.5617 and peg.438 and peg.439 and peg.440 and peg.442 and peg.3972 and peg.4036 and peg.319 and peg.432 and peg.433 and peg.3934 and peg.5601 and peg.5603 and peg.2309 and peg.341 and peg.2313 and peg.4569 and peg.391 and peg.4637 and peg.446 and peg.447 and peg.402 and peg.3923 and peg.4504 and peg.4840 and peg.5598 and peg.3954 and peg.2303 and peg.3958 and peg.403 and peg.404 and peg.4526 and peg.4739 and peg.4740 and peg.4741 and peg.4622 and peg.4624) or (peg.603 and peg.604 and peg.605 and peg.381 and peg.409 and peg.410 and peg.393 and peg.413 and peg.414 and peg.415 and peg.416 and peg.417 and peg.418 and peg.419 and peg.420 and peg.421 and peg.422 and peg.423 and peg.424 and peg.425 and peg.426 and peg.427 and peg.428 and peg.429 and peg.430 and peg.431 and peg.4754 and peg.4755 and peg.5465 and peg.2502 and peg.3426 and peg.4919 and peg.3942 and peg.4491 and peg.4843 and peg.367 and peg.3980 and peg.5617 and peg.438 and peg.439 and peg.440 and peg.442 and peg.3972 and peg.4036 and peg.319 and peg.432 and peg.433 and peg.3934 and peg.5601 and peg.5603 and peg.2309 and peg.341 and peg.2313 and peg.4569 and peg.391 and peg.4637 and peg.446 and peg.447 and peg.402 and peg.3923 and peg.4504 and peg.4840 and peg.5598 and peg.3954 and peg.2303 and peg.3958 and peg.403 and peg.404 and peg.4526 and peg.4739 and peg.4740 and peg.4741 and peg.4622 and peg.4624) or (peg.603 and peg.604 and peg.605 and peg.381 and peg.409 and peg.410 and peg.393 and peg.413 and peg.414 and peg.415 and peg.416 and peg.417 and peg.418 and peg.419 and peg.420 and peg.421 and peg.422 and peg.423 and peg.424 and peg.425 and peg.426 and peg.427 and peg.428 and peg.429 and peg.430 and peg.431 and peg.4754 and peg.4755 and peg.5465 and peg.4757 and peg.3426 and peg.4919 and peg.3942 and peg.4491 and peg.4843 and peg.367 and peg.3980 and peg.5617 and peg.438 and peg.439 and peg.440 and peg.442 and peg.3972 and peg.4036 and peg.319 and peg.432 and peg.433 and peg.3934 and peg.5601 and peg.5603 and peg.2309 and peg.341 and peg.2313 and peg.4569 and peg.391 and peg.4637 and peg.446 and peg.447 and peg.402 and peg.3923 and peg.4504 and peg.4840 and peg.5598 and peg.3954 and peg.2303 and peg.3958 and peg.403 and peg.404 and peg.4526 and peg.4739 and peg.4740 and peg.4741 and peg.4622 and peg.4624) or (peg.603 and peg.604 and peg.605 and peg.381 and peg.409 and peg.410 and peg.393 and peg.413 and peg.414 and peg.415 and peg.416 and peg.417 and peg.418 and peg.419 and peg.420 and peg.421 and peg.422 and peg.423 and peg.424 and peg.425 and peg.426 and peg.427 and peg.428 and peg.429 and peg.430 and peg.431 and peg.4754 and peg.4755 and peg.5465 and peg.2502 and peg.1401 and peg.4919 and peg.3942 and peg.4491 and peg.5224 and peg.367 and peg.3980 and peg.5617 and peg.438 and peg.439 and peg.440 and peg.442 and peg.3972 and peg.4036 and peg.319 and peg.432 and peg.433 and peg.3934 and peg.5601 and peg.5603 and peg.2309 and peg.341 and peg.2313 and peg.4569 and peg.391 and peg.4637 and peg.446 and peg.447 and peg.402 and peg.3923 and peg.4504 and peg.4840 and peg.5598 and peg.3954 and peg.2303 and peg.3958 and peg.403 and peg.404 and peg.4526 and peg.4739 and peg.4740 and peg.4741 and peg.4622 and peg.4624) or (peg.603 and peg.604 and peg.605 and peg.381 and peg.409 and peg.410 and peg.393 and peg.413 and peg.414 and peg.415 and peg.416 and peg.417 and peg.418 and peg.419 and peg.420 and peg.421 and peg.422 and peg.423 and peg.424 and peg.425 and peg.426 and peg.427 and peg.428 and peg.429 and peg.430 and peg.431 and peg.4754 and peg.4755 and peg.5465 and peg.4757 and peg.1401 and peg.4919 and peg.3942 and peg.4491 and peg.5224 and peg.367 and peg.3980 and peg.5617 and peg.438 and peg.439 and peg.440 and peg.442 and peg.3972 and peg.4036 and peg.319 and peg.432 and peg.433 and peg.3934 and peg.5601 and peg.5603 and peg.2309 and peg.341 and peg.2313 and peg.4569 and peg.391 and peg.4637 and peg.446 and peg.447 and peg.402 and peg.3923 and peg.4504 and peg.4840 and peg.5598 and peg.3954 and peg.2303 and peg.3958 and peg.403 and peg.404 and peg.4526 and peg.4739 and peg.4740 and peg.4741 and peg.4622 and peg.4624) or (peg.603 and peg.604 and peg.605 and peg.381 and peg.409 and peg.410 and peg.393 and peg.413 and peg.414 and peg.415 and peg.416 and peg.417 and peg.418 and peg.419 and peg.420 and peg.421 and peg.422 and peg.423 and peg.424 and peg.425 and peg.426 and peg.427 and peg.428 and peg.429 and peg.430 and peg.431 and peg.4754 and peg.4755 and peg.5465 and peg.2502 and peg.3426 and peg.4919 and peg.3942 and peg.4491 and peg.5224 and peg.367 and peg.3980 and peg.5617 and peg.438 and peg.439 and peg.440 and peg.442 and peg.3972 and peg.4036 and peg.319 and peg.432 and peg.433 and peg.3934 and peg.5601 and peg.5603 and peg.2309 and peg.341 and peg.2313 and peg.4569 and peg.391 and peg.4637 and peg.446 and peg.447 and peg.402 and peg.3923 and peg.4504 and peg.4840 and peg.5598 and peg.3954 and peg.2303 and peg.3958 and peg.403 and peg.404 and peg.4526 and peg.4739 and peg.4740 and peg.4741 and peg.4622 and peg.4624) or (peg.603 and peg.604 and peg.605 and peg.381 and peg.409 and peg.410 and peg.393 and peg.413 and peg.414 and peg.415 and peg.416 and peg.417 and peg.418 and peg.419 and peg.420 and peg.421 and peg.422 and peg.423 and peg.424 and peg.425 and peg.426 and peg.427 and peg.428 and peg.429 and peg.430 and peg.431 and peg.4754 and peg.4755 and peg.5465 and peg.4757 and peg.3426 and peg.4919 and peg.3942 and peg.4491 and peg.5224 and peg.367 and peg.3980 and peg.5617 and peg.438 and peg.439 and peg.440 and peg.442 and peg.3972 and peg.4036 and peg.319 and peg.432 and peg.433 and peg.3934 and peg.5601 and peg.5603 and peg.2309 and peg.341 and peg.2313 and peg.4569 and peg.391 and peg.4637 and peg.446 and peg.447 and peg.402 and peg.3923 and peg.4504 and peg.4840 and peg.5598 and peg.3954 and peg.2303 and peg.3958 and peg.403 and peg.404 and peg.4526 and peg.4739 and peg.4740 and peg.4741 and peg.4622 and peg.4624) or (peg.603 and peg.604 and peg.605 and peg.381 and peg.409 and peg.410 and peg.393 and peg.413 and peg.414 and peg.415 and peg.416 and peg.417 and peg.418 and peg.419 and peg.420 and peg.421 and peg.422 and peg.423 and peg.424 and peg.425 and peg.426 and peg.427 and peg.428 and peg.429 and peg.430 and peg.431 and peg.4754 and peg.4755 and peg.5465 and peg.2502 and peg.1401 and peg.4919 and peg.3942 and peg.4491 and peg.4843 and peg.367 and peg.3980 and peg.5617 and peg.438 and peg.439 and peg.440 and peg.442 and peg.3972 and peg.4036 and peg.319 and peg.432 and peg.433 and peg.676 and peg.5601 and peg.5603 and peg.4008 and peg.341 and peg.2313 and peg.4569 and peg.391 and peg.4637 and peg.446 and peg.447 and peg.402 and peg.3923 and peg.4504 and peg.4840 and peg.5598 and peg.3954 and peg.2303 and peg.3958 and peg.403 and peg.404 and peg.4526 and peg.4739 and peg.4740 and peg.4741 and peg.4622 and peg.4624) or (peg.603 and peg.604 and peg.605 and peg.381 and peg.409 and peg.410 and peg.393 and peg.413 and peg.414 and peg.415 and peg.416 and peg.417 and peg.418 and peg.419 and peg.420 and peg.421 and peg.422 and peg.423 and peg.424 and peg.425 and peg.426 and peg.427 and peg.428 and peg.429 and peg.430 and peg.431 and peg.4754 and peg.4755 and peg.5465 and peg.4757 and peg.1401 and peg.4919 and peg.3942 and peg.4491 and peg.4843 and peg.367 and peg.3980 and peg.5617 and peg.438 and peg.439 and peg.440 and peg.442 and peg.3972 and peg.4036 and peg.319 and peg.432 and peg.433 and peg.676 and peg.5601 and peg.5603 and peg.4008 and peg.341 and peg.2313 and peg.4569 and peg.391 and peg.4637 and peg.446 and peg.447 and peg.402 and peg.3923 and peg.4504 and peg.4840 and peg.5598 and peg.3954 and peg.2303 and peg.3958 and peg.403 and peg.404 and peg.4526 and peg.4739 and peg.4740 and peg.4741 and peg.4622 and peg.4624) or (peg.603 and peg.604 and peg.605 and peg.381 and peg.409 and peg.410 and peg.393 and peg.413 and peg.414 and peg.415 and peg.416 and peg.417 and peg.418 and peg.419 and peg.420 and peg.421 and peg.422 and peg.423 and peg.424 and peg.425 and peg.426 and peg.427 and peg.428 and peg.429 and peg.430 and peg.431 and peg.4754 and peg.4755 and peg.5465 and peg.2502 and peg.3426 and peg.4919 and peg.3942 and peg.4491 and peg.4843 and peg.367 and peg.3980 and peg.5617 and peg.438 and peg.439 and peg.440 and peg.442 and peg.3972 and peg.4036 and peg.319 and peg.432 and peg.433 and peg.676 and peg.5601 and peg.5603 and peg.4008 and peg.341 and peg.2313 and peg.4569 and peg.391 and peg.4637 and peg.446 and peg.447 and peg.402 and peg.3923 and peg.4504 and peg.4840 and peg.5598 and peg.3954 and peg.2303 and peg.3958 and peg.403 and peg.404 and peg.4526 and peg.4739 and peg.4740 and peg.4741 and peg.4622 and peg.4624) or (peg.603 and peg.604 and peg.605 and peg.381 and peg.409 and peg.410 and peg.393 and peg.413 and peg.414 and peg.415 and peg.416 and peg.417 and peg.418 and peg.419 and peg.420 and peg.421 and peg.422 and peg.423 and peg.424 and peg.425 and peg.426 and peg.427 and peg.428 and peg.429 and peg.430 and peg.431 and peg.4754 and peg.4755 and peg.5465 and peg.4757 and peg.3426 and peg.4919 and peg.3942 and peg.4491 and peg.4843 and peg.367 and peg.3980 and peg.5617 and peg.438 and peg.439 and peg.440 and peg.442 and peg.3972 and peg.4036 and peg.319 and peg.432 and peg.433 and peg.676 and peg.5601 and peg.5603 and peg.4008 and peg.341 and peg.2313 and peg.4569 and peg.391 and peg.4637 and peg.446 and peg.447 and peg.402 and peg.3923 and peg.4504 and peg.4840 and peg.5598 and peg.3954 and peg.2303 and peg.3958 and peg.403 and peg.404 and peg.4526 and peg.4739 and peg.4740 and peg.4741 and peg.4622 and peg.4624) or (peg.603 and peg.604 and peg.605 and peg.381 and peg.409 and peg.410 and peg.393 and peg.413 and peg.414 and peg.415 and peg.416 and peg.417 and peg.418 and peg.419 and peg.420 and peg.421 and peg.422 and peg.423 and peg.424 and peg.425 and peg.426 and peg.427 and peg.428 and peg.429 and peg.430 and peg.431 and peg.4754 and peg.4755 and peg.5465 and peg.2502 and peg.1401 and peg.4919 and peg.3942 and peg.4491 and peg.5224 and peg.367 and peg.3980 and peg.5617 and peg.438 and peg.439 and peg.440 and peg.442 and peg.3972 and peg.4036 and peg.319 and peg.432 and peg.433 and peg.676 and peg.5601 and peg.5603 and peg.4008 and peg.341 and peg.2313 and peg.4569 and peg.391 and peg.4637 and peg.446 and peg.447 and peg.402 and peg.3923 and peg.4504 and peg.4840 and peg.5598 and peg.3954 and peg.2303 and peg.3958 and peg.403 and peg.404 and peg.4526 and peg.4739 and peg.4740 and peg.4741 and peg.4622 and peg.4624) or (peg.603 and peg.604 and peg.605 and peg.381 and peg.409 and peg.410 and peg.393 and peg.413 and peg.414 and peg.415 and peg.416 and peg.417 and peg.418 and peg.419 and peg.420 and peg.421 and peg.422 and peg.423 and peg.424 and peg.425 and peg.426 and peg.427 and peg.428 and peg.429 and peg.430 and peg.431 and peg.4754 and peg.4755 and peg.5465 and peg.4757 and peg.1401 and peg.4919 and peg.3942 and peg.4491 and peg.5224 and peg.367 and peg.3980 and peg.5617 and peg.438 and peg.439 and peg.440 and peg.442 and peg.3972 and peg.4036 and peg.319 and peg.432 and peg.433 and peg.676 and peg.5601 and peg.5603 and peg.4008 and peg.341 and peg.2313 and peg.4569 and peg.391 and peg.4637 and peg.446 and peg.447 and peg.402 and peg.3923 and peg.4504 and peg.4840 and peg.5598 and peg.3954 and peg.2303 and peg.3958 and peg.403 and peg.404 and peg.4526 and peg.4739 and peg.4740 and peg.4741 and peg.4622 and peg.4624) or (peg.603 and peg.604 and peg.605 and peg.381 and peg.409 and peg.410 and peg.393 and peg.413 and peg.414 and peg.415 and peg.416 and peg.417 and peg.418 and peg.419 and peg.420 and peg.421 and peg.422 and peg.423 and peg.424 and peg.425 and peg.426 and peg.427 and peg.428 and peg.429 and peg.430 and peg.431 and peg.4754 and peg.4755 and peg.5465 and peg.2502 and peg.3426 and peg.4919 and peg.3942 and peg.4491 and peg.5224 and peg.367 and peg.3980 and peg.5617 and peg.438 and peg.439 and peg.440 and peg.442 and peg.3972 and peg.4036 and peg.319 and peg.432 and peg.433 and peg.676 and peg.5601 and peg.5603 and peg.4008 and peg.341 and peg.2313 and peg.4569 and peg.391 and peg.4637 and peg.446 and peg.447 and peg.402 and peg.3923 and peg.4504 and peg.4840 and peg.5598 and peg.3954 and peg.2303 and peg.3958 and peg.403 and peg.404 and peg.4526 and peg.4739 and peg.4740 and peg.4741 and peg.4622 and peg.4624) or (peg.603 and peg.604 and peg.605 and peg.381 and peg.409 and peg.410 and peg.393 and peg.413 and peg.414 and peg.415 and peg.416 and peg.417 and peg.418 and peg.419 and peg.420 and peg.421 and peg.422 and peg.423 and peg.424 and peg.425 and peg.426 and peg.427 and peg.428 and peg.429 and peg.430 and peg.431 and peg.4754 and peg.4755 and peg.5465 and peg.4757 and peg.3426 and peg.4919 and peg.3942 and peg.4491 and peg.5224 and peg.367 and peg.3980 and peg.5617 and peg.438 and peg.439 and peg.440 and peg.442 and peg.3972 and peg.4036 and peg.319 and peg.432 and peg.433 and peg.676 and peg.5601 and peg.5603 and peg.4008 and peg.341 and peg.2313 and peg.4569 and peg.391 and peg.4637 and peg.446 and peg.447 and peg.402 and peg.3923 and peg.4504 and peg.4840 and peg.5598 and peg.3954 and peg.2303 and peg.3958 and peg.403 and peg.404 and peg.4526 and peg.4739 and peg.4740 and peg.4741 and peg.4622 and peg.4624) or (peg.603 and peg.604 and peg.605 and peg.381 and peg.409 and peg.410 and peg.393 and peg.413 and peg.414 and peg.415 and peg.416 and peg.417 and peg.418 and peg.419 and peg.420 and peg.421 and peg.422 and peg.423 and peg.424 and peg.425 and peg.426 and peg.427 and peg.428 and peg.429 and peg.430 and peg.431 and peg.4754 and peg.4755 and peg.5465 and peg.2502 and peg.1401 and peg.4919 and peg.3942 and peg.4491 and peg.4843 and peg.367 and peg.3980 and peg.5617 and peg.438 and peg.439 and peg.440 and peg.442 and peg.3972 and peg.4036 and peg.319 and peg.432 and peg.433 and peg.3934 and peg.5601 and peg.5603 and peg.4008 and peg.341 and peg.2313 and peg.4569 and peg.391 and peg.4637 and peg.446 and peg.447 and peg.402 and peg.3923 and peg.4504 and peg.4840 and peg.5598 and peg.3954 and peg.2303 and peg.3958 and peg.403 and peg.404 and peg.4526 and peg.4739 and peg.4740 and peg.4741 and peg.4622 and peg.4624) or (peg.603 and peg.604 and peg.605 and peg.381 and peg.409 and peg.410 and peg.393 and peg.413 and peg.414 and peg.415 and peg.416 and peg.417 and peg.418 and peg.419 and peg.420 and peg.421 and peg.422 and peg.423 and peg.424 and peg.425 and peg.426 and peg.427 and peg.428 and peg.429 and peg.430 and peg.431 and peg.4754 and peg.4755 and peg.5465 and peg.4757 and peg.1401 and peg.4919 and peg.3942 and peg.4491 and peg.4843 and peg.367 and peg.3980 and peg.5617 and peg.438 and peg.439 and peg.440 and peg.442 and peg.3972 and peg.4036 and peg.319 and peg.432 and peg.433 and peg.3934 and peg.5601 and peg.5603 and peg.4008 and peg.341 and peg.2313 and peg.4569 and peg.391 and peg.4637 and peg.446 and peg.447 and peg.402 and peg.3923 and peg.4504 and peg.4840 and peg.5598 and peg.3954 and peg.2303 and peg.3958 and peg.403 and peg.404 and peg.4526 and peg.4739 and peg.4740 and peg.4741 and peg.4622 and peg.4624) or (peg.603 and peg.604 and peg.605 and peg.381 and peg.409 and peg.410 and peg.393 and peg.413 and peg.414 and peg.415 and peg.416 and peg.417 and peg.418 and peg.419 and peg.420 and peg.421 and peg.422 and peg.423 and peg.424 and peg.425 and peg.426 and peg.427 and peg.428 and peg.429 and peg.430 and peg.431 and peg.4754 and peg.4755 and peg.5465 and peg.2502 and peg.3426 and peg.4919 and peg.3942 and peg.4491 and peg.4843 and peg.367 and peg.3980 and peg.5617 and peg.438 and peg.439 and peg.440 and peg.442 and peg.3972 and peg.4036 and peg.319 and peg.432 and peg.433 and peg.3934 and peg.5601 and peg.5603 and peg.4008 and peg.341 and peg.2313 and peg.4569 and peg.391 and peg.4637 and peg.446 and peg.447 and peg.402 and peg.3923 and peg.4504 and peg.4840 and peg.5598 and peg.3954 and peg.2303 and peg.3958 and peg.403 and peg.404 and peg.4526 and peg.4739 and peg.4740 and peg.4741 and peg.4622 and peg.4624) or (peg.603 and peg.604 and peg.605 and peg.381 and peg.409 and peg.410 and peg.393 and peg.413 and peg.414 and peg.415 and peg.416 and peg.417 and peg.418 and peg.419 and peg.420 and peg.421 and peg.422 and peg.423 and peg.424 and peg.425 and peg.426 and peg.427 and peg.428 and peg.429 and peg.430 and peg.431 and peg.4754 and peg.4755 and peg.5465 and peg.4757 and peg.3426 and peg.4919 and peg.3942 and peg.4491 and peg.4843 and peg.367 and peg.3980 and peg.5617 and peg.438 and peg.439 and peg.440 and peg.442 and peg.3972 and peg.4036 and peg.319 and peg.432 and peg.433 and peg.3934 and peg.5601 and peg.5603 and peg.4008 and peg.341 and peg.2313 and peg.4569 and peg.391 and peg.4637 and peg.446 and peg.447 and peg.402 and peg.3923 and peg.4504 and peg.4840 and peg.5598 and peg.3954 and peg.2303 and peg.3958 and peg.403 and peg.404 and peg.4526 and peg.4739 and peg.4740 and peg.4741 and peg.4622 and peg.4624) or (peg.603 and peg.604 and peg.605 and peg.381 and peg.409 and peg.410 and peg.393 and peg.413 and peg.414 and peg.415 and peg.416 and peg.417 and peg.418 and peg.419 and peg.420 and peg.421 and peg.422 and peg.423 and peg.424 and peg.425 and peg.426 and peg.427 and peg.428 and peg.429 and peg.430 and peg.431 and peg.4754 and peg.4755 and peg.5465 and peg.2502 and peg.1401 and peg.4919 and peg.3942 and peg.4491 and peg.5224 and peg.367 and peg.3980 and peg.5617 and peg.438 and peg.439 and peg.440 and peg.442 and peg.3972 and peg.4036 and peg.319 and peg.432 and peg.433 and peg.3934 and peg.5601 and peg.5603 and peg.4008 and peg.341 and peg.2313 and peg.4569 and peg.391 and peg.4637 and peg.446 and peg.447 and peg.402 and peg.3923 and peg.4504 and peg.4840 and peg.5598 and peg.3954 and peg.2303 and peg.3958 and peg.403 and peg.404 and peg.4526 and peg.4739 and peg.4740 and peg.4741 and peg.4622 and peg.4624) or (peg.603 and peg.604 and peg.605 and peg.381 and peg.409 and peg.410 and peg.393 and peg.413 and peg.414 and peg.415 and peg.416 and peg.417 and peg.418 and peg.419 and peg.420 and peg.421 and peg.422 and peg.423 and peg.424 and peg.425 and peg.426 and peg.427 and peg.428 and peg.429 and peg.430 and peg.431 and peg.4754 and peg.4755 and peg.5465 and peg.4757 and peg.1401 and peg.4919 and peg.3942 and peg.4491 and peg.5224 and peg.367 and peg.3980 and peg.5617 and peg.438 and peg.439 and peg.440 and peg.442 and peg.3972 and peg.4036 and peg.319 and peg.432 and peg.433 and peg.3934 and peg.5601 and peg.5603 and peg.4008 and peg.341 and peg.2313 and peg.4569 and peg.391 and peg.4637 and peg.446 and peg.447 and peg.402 and peg.3923 and peg.4504 and peg.4840 and peg.5598 and peg.3954 and peg.2303 and peg.3958 and peg.403 and peg.404 and peg.4526 and peg.4739 and peg.4740 and peg.4741 and peg.4622 and peg.4624) or (peg.603 and peg.604 and peg.605 and peg.381 and peg.409 and peg.410 and peg.393 and peg.413 and peg.414 and peg.415 and peg.416 and peg.417 and peg.418 and peg.419 and peg.420 and peg.421 and peg.422 and peg.423 and peg.424 and peg.425 and peg.426 and peg.427 and peg.428 and peg.429 and peg.430 and peg.431 and peg.4754 and peg.4755 and peg.5465 and peg.2502 and peg.3426 and peg.4919 and peg.3942 and peg.4491 and peg.5224 and peg.367 and peg.3980 and peg.5617 and peg.438 and peg.439 and peg.440 and peg.442 and peg.3972 and peg.4036 and peg.319 and peg.432 and peg.433 and peg.3934 and peg.5601 and peg.5603 and peg.4008 and peg.341 and peg.2313 and peg.4569 and peg.391 and peg.4637 and peg.446 and peg.447 and peg.402 and peg.3923 and peg.4504 and peg.4840 and peg.5598 and peg.3954 and peg.2303 and peg.3958 and peg.403 and peg.404 and peg.4526 and peg.4739 and peg.4740 and peg.4741 and peg.4622 and peg.4624) or (peg.603 and peg.604 and peg.605 and peg.381 and peg.409 and peg.410 and peg.393 and peg.413 and peg.414 and peg.415 and peg.416 and peg.417 and peg.418 and peg.419 and peg.420 and peg.421 and peg.422 and peg.423 and peg.424 and peg.425 and peg.426 and peg.427 and peg.428 and peg.429 and peg.430 and peg.431 and peg.4754 and peg.4755 and peg.5465 and peg.4757 and peg.3426 and peg.4919 and peg.3942 and peg.4491 and peg.5224 and peg.367 and peg.3980 and peg.5617 and peg.438 and peg.439 and peg.440 and peg.442 and peg.3972 and peg.4036 and peg.319 and peg.432 and peg.433 and peg.3934 and peg.5601 and peg.5603 and peg.4008 and peg.341 and peg.2313 and peg.4569 and peg.391 and peg.4637 and peg.446 and peg.447 and peg.402 and peg.3923 and peg.4504 and peg.4840 and peg.5598 and peg.3954 and peg.2303 and peg.3958 and peg.403 and peg.404 and peg.4526 and peg.4739 and peg.4740 and peg.4741 and peg.4622 and peg.4624) or (peg.603 and peg.604 and peg.605 and peg.381 and peg.409 and peg.410 and peg.393 and peg.413 and peg.414 and peg.415 and peg.416 and peg.417 and peg.418 and peg.419 and peg.420 and peg.421 and peg.422 and peg.423 and peg.424 and peg.425 and peg.426 and peg.427 and peg.428 and peg.429 and peg.430 and peg.431 and peg.4754 and peg.4755 and peg.5465 and peg.2502 and peg.1401 and peg.4919 and peg.3942 and peg.4491 and peg.4843 and peg.367 and peg.3980 and peg.5617 and peg.438 and peg.439 and peg.440 and peg.442 and peg.3972 and peg.4036 and peg.319 and peg.432 and peg.433 and peg.676 and peg.5601 and peg.5603 and peg.2309 and peg.341 and peg.4583 and peg.4584 and peg.4569 and peg.391 and peg.4637 and peg.446 and peg.447 and peg.402 and peg.3923 and peg.4504 and peg.4840 and peg.5598 and peg.3954 and peg.2303 and peg.3958 and peg.403 and peg.404 and peg.4526 and peg.4739 and peg.4740 and peg.4741 and peg.4622 and peg.4624) or (peg.603 and peg.604 and peg.605 and peg.381 and peg.409 and peg.410 and peg.393 and peg.413 and peg.414 and peg.415 and peg.416 and peg.417 and peg.418 and peg.419 and peg.420 and peg.421 and peg.422 and peg.423 and peg.424 and peg.425 and peg.426 and peg.427 and peg.428 and peg.429 and peg.430 and peg.431 and peg.4754 and peg.4755 and peg.5465 and peg.4757 and peg.1401 and peg.4919 and peg.3942 and peg.4491 and peg.4843 and peg.367 and peg.3980 and peg.5617 and peg.438 and peg.439 and peg.440 and peg.442 and peg.3972 and peg.4036 and peg.319 and peg.432 and peg.433 and peg.676 and peg.5601 and peg.5603 and peg.2309 and peg.341 and peg.4583 and peg.4584 and peg.4569 and peg.391 and peg.4637 and peg.446 and peg.447 and peg.402 and peg.3923 and peg.4504 and peg.4840 and peg.5598 and peg.3954 and peg.2303 and peg.3958 and peg.403 and peg.404 and peg.4526 and peg.4739 and peg.4740 and peg.4741 and peg.4622 and peg.4624) or (peg.603 and peg.604 and peg.605 and peg.381 and peg.409 and peg.410 and peg.393 and peg.413 and peg.414 and peg.415 and peg.416 and peg.417 and peg.418 and peg.419 and peg.420 and peg.421 and peg.422 and peg.423 and peg.424 and peg.425 and peg.426 and peg.427 and peg.428 and peg.429 and peg.430 and peg.431 and peg.4754 and peg.4755 and peg.5465 and peg.2502 and peg.3426 and peg.4919 and peg.3942 and peg.4491 and peg.4843 and peg.367 and peg.3980 and peg.5617 and peg.438 and peg.439 and peg.440 and peg.442 and peg.3972 and peg.4036 and peg.319 and peg.432 and peg.433 and peg.676 and peg.5601 and peg.5603 and peg.2309 and peg.341 and peg.4583 and peg.4584 and peg.4569 and peg.391 and peg.4637 and peg.446 and peg.447 and peg.402 and peg.3923 and peg.4504 and peg.4840 and peg.5598 and peg.3954 and peg.2303 and peg.3958 and peg.403 and peg.404 and peg.4526 and peg.4739 and peg.4740 and peg.4741 and peg.4622 and peg.4624) or (peg.603 and peg.604 and peg.605 and peg.381 and peg.409 and